Glyoxylate and Dicarboxylate Metabolism in Homo sapiens
Subsystem of iMOLT4 (opencobra/cobratoolbox), a genome-scale metabolic model of Homo sapiens. It holds 8 reactions and 16 genes.

1. Glycolate dehydrogenase (NADP) (GLYCLTDy), EC 1.1.1.79
   H+ + NADPH + Glyoxylate → NADP+ + Glycolate  (cytosol)
   Genes: GRHPR

2. (S)-2-hydroxy-acid oxidase (GLYCTO1p), EC 1.1.3.15
   O2 + Glycolate → Hydrogen peroxide + Glyoxylate  (peroxisome)
   Genes: (HAO2) or (HAO1) or (HAO2)

3. Hydroxypyruvate decarboxylase (HPYRDC), EC 4.1.1.40
   H+ + Hydroxypyruvate → CO2 + Glycolaldehyde  (cytosol)

4. D-Fructose 1-phosphate D-glyceraldehyde-3-phosphate-lyase (FBA4), EC 4.1.2.19
   D-Xylulose 1-phosphate ⇌ Dihydroxyacetone phosphate + Glycolaldehyde  (cytosol)
   Genes: (ALDOA) or (ALDOB) or (ALDOA) or (ALDOC) or (ALDOA)

5. Glycolaldehyde dehydrogenase (GCALDD), EC 1.2.1.21
   H2O + NAD+ + Glycolaldehyde → 2 H+ + NADH + Glycolate  (cytosol)
   Genes: (ALDH3A1) or (ALDH9A1) or (ALDH1A2) or (ALDH3A2) or (ALDH3B2) or (ALDH1A2) or (ALDH3B1) or (ALDH1A1) or (ALDH1A2) or (ALDH7A1) or (ALDH1A3)

6. Hydroxypyruvate reductase (NADPH) (HPYRRy), EC 1.1.1, 1.1.1.79, 1.1.1.81
   H+ + NADPH + Hydroxypyruvate → NADP+ + D-glycerate  (cytosol)
   Genes: GRHPR

7. Glycerate kinase (GLYCK2), EC 2.7.1.165, 2.7.1.31
   ATP(4-) + D-glycerate → H+ + ADP + D-Glycerate 2-phosphate  (cytosol)

8. Ketohexokinase (D-xylulose) (KHK2)
   ATP(4-) + D-xylulose → H+ + ADP + D-Xylulose 1-phosphate  (cytosol)
   Genes: (KHK) or (KHK)

Genes: ALDOA, ALDOB, ALDOC, ALDH3A1, ALDH9A1, ALDH1A2, ALDH3A2, ALDH3B2, ALDH3B1, ALDH1A1, ALDH7A1, ALDH1A3, GRHPR, HAO2, HAO1, KHK